# Inositol phosphate metabolism - Bacillus sp. BS34A
KEGG pathway bacl00562
Organism: Bacillus sp. BS34A (Prokaryotes > Bacteria > Bacilli > Bacillus)
Genes are placed on KEGG's reference pathway by orthology. The organism may not use every step.
Class: Metabolism > Carbohydrate metabolism

[Reactions]
* 1D-myo-Inositol 3-phosphate => myo-Inositol. 1D-myo-Inositol 3-phosphate + H2O <=> myo-Inositol + Orthophosphate (R01187, EC 3.1.3.25). Catalysed by myo-inositol-1(or 4)-monophosphatase: suhB (BS34A_16270).
* Inositol 1-phosphate => myo-Inositol. Inositol 1-phosphate + H2O <=> myo-Inositol + Orthophosphate (R01185, EC 3.1.3.25). Catalysed by myo-inositol-1(or 4)-monophosphatase: suhB.
* myo-Inositol <=> 2,4,6/3,5-Pentahydroxycyclohexanone. myo-Inositol + NAD+ <=> 2,4,6/3,5-Pentahydroxycyclohexanone + NADH + H+ (R01183, EC 1.1.1.18). Catalysed by myo-inositol 2-dehydrogenase / D-chiro-inositol 1-dehydrogenase: iolG (BS34A_42960), yrbE (BS34A_30310).
* 2,4,6/3,5-Pentahydroxycyclohexanone <=> 3D-3,5/4-Trihydroxycyclohexane-1,2-dione. 2,4,6/3,5-Pentahydroxycyclohexanone <=> 3D-3,5/4-Trihydroxycyclohexane-1,2-dione + H2O (R02782, EC 4.2.1.44). Catalysed by inosose dehydratase: iolE (BS34A_42980).
* 3D-3,5/4-Trihydroxycyclohexane-1,2-dione => 5-Deoxy-D-glucuronate. 3D-3,5/4-Trihydroxycyclohexane-1,2-dione + H2O <=> 5-Deoxy-D-glucuronate (R08603, EC 3.7.1.22). Catalysed by 3D-(3,5/4)-trihydroxycyclohexane-1,2-dione acylhydrolase (decyclizing): iolD (BS34A_42990).
* 5-Deoxy-D-glucuronate <=> 2-Deoxy-5-keto-D-gluconic acid (R08503, EC 5.3.1.30). Catalysed by 5-deoxy-glucuronate isomerase: iolB (BS34A_43010).
* 2-Deoxy-5-keto-D-gluconic acid => 2-Deoxy-5-keto-D-gluconic acid 6-phosphate. 2-Deoxy-5-keto-D-gluconic acid + ATP <=> 2-Deoxy-5-keto-D-gluconic acid 6-phosphate + ADP (R05661, EC 2.7.1.92). Catalysed by 5-dehydro-2-deoxygluconokinase: iolC (BS34A_43000).
* 2-Deoxy-5-keto-D-gluconic acid 6-phosphate => Glycerone phosphate + 3-Oxopropanoate. 2-Deoxy-5-keto-D-gluconic acid 6-phosphate <=> 3-Oxopropanoate + Glycerone phosphate (R05378, EC 4.1.2.29). Catalysed by 6-phospho-5-dehydro-2-deoxy-D-gluconate aldolase: iolJ (BS34A_42930).
* 3-Oxopropanoate => Acetyl-CoA. 3-Oxopropanoate + CoA + NAD+ <=> Acetyl-CoA + CO2 + NADH + H+ (R00705, EC 1.2.1.18, 1.2.1.27). Catalysed by malonate-semialdehyde dehydrogenase (acetylating) / methylmalonate-semialdehyde dehydrogenase: mmsA (BS34A_43020).
* 3-Oxopropanoate => Acetyl-CoA. 3-Oxopropanoate + CoA + NADP+ <=> Acetyl-CoA + CO2 + NADPH + H+ (R00706, EC 1.2.1.18). Catalysed by malonate-semialdehyde dehydrogenase (acetylating) / methylmalonate-semialdehyde dehydrogenase: mmsA.
* Glycerone phosphate => D-Glyceraldehyde 3-phosphate. D-Glyceraldehyde 3-phosphate <=> Glycerone phosphate (R01015, EC 5.3.1.1). Catalysed by triosephosphate isomerase (TIM): tpiA (BS34A_36990).
* myo-Inositol 4-phosphate => myo-Inositol. myo-Inositol 4-phosphate + H2O <=> myo-Inositol + Orthophosphate (R01186, EC 3.1.3.25). Catalysed by myo-inositol-1(or 4)-monophosphatase: suhB.
* Phytic acid => D-myo-Inositol 1,2,4,5,6-pentakisphosphate. Phytic acid + H2O <=> D-myo-Inositol 1,2,4,5,6-pentakisphosphate + Orthophosphate (R03371, EC 3.1.3.8). Catalysed by 3-phytase: phy (BS34A_21980).
* 1D-chiro-Inositol <=> 1-Keto-D-chiro-inositol. 1D-chiro-Inositol + NAD+ <=> 1-Keto-D-chiro-inositol + NADH + H+ (R09951, EC 1.1.1.369). Catalysed by myo-inositol 2-dehydrogenase / D-chiro-inositol 1-dehydrogenase: iolG, yrbE.
* 1-Keto-D-chiro-inositol <=> 2,4,6/3,5-Pentahydroxycyclohexanone (R09952, EC 5.3.99.11). Catalysed by 2-keto-myo-inositol isomerase: iolI (BS34A_42940).
* scyllo-Inositol <=> 2,4,6/3,5-Pentahydroxycyclohexanone. scyllo-Inositol + NAD+ <=> 2,4,6/3,5-Pentahydroxycyclohexanone + NADH + H+ (R09953, EC 1.1.1.370). Catalysed by scyllo-inositol 2-dehydrogenase (NAD+): yisS (BS34A_11990).
* scyllo-Inositol <=> 2,4,6/3,5-Pentahydroxycyclohexanone. scyllo-Inositol + NADP+ <=> 2,4,6/3,5-Pentahydroxycyclohexanone + NADPH + H+ (R09954, EC 1.1.1.371, 1.1.1.-). Catalysed by scyllo-inositol 2-dehydrogenase (NADP+): yvaA (BS34A_36590); scyllo-inositol 2-dehydrogenase (NADP+): yulF (BS34A_34110).
